type I lipoteichoic acid biosynthesis (S. aureus) in an organism or community that the file does not name
Subsystem of output_orthofinder_from_LF82 (PaulineGHG/aucomana), a genome-scale metabolic model of an organism or community that the file does not name. It holds 5 reactions and 7 genes.

reaction | equation | compartment | EC | gene rule | PMID
Diacylglycerol kinase | ATP + a 1,2-diacyl-sn-glycerol -> H+ + a 1,2-diacyl-sn-glycerol 3-phosphate + ADP | cytosol | - | ECIAI1_4272 | -
Phosphatidate cytidylyltransferase | H+ + CTP + a 1,2-diacyl-sn-glycerol 3-phosphate -> a CDP-diacylglycerol + diphosphate | cytosol | - | ECIAI1_0174 | -
CDP-diacylglycerol--glycerol-3-phosphate 3-phosphatidyltransferase | a CDP-diacylglycerol + sn-glycerol 3-phosphate -> CMP + 1-(3-sn-phosphatidyl)-sn-glycerol 3-phosphate + H+ | cytosol | - | ECIAI1_1996 | -
Phosphatidylglycerophosphatase B | 1-(3-sn-phosphatidyl)-sn-glycerol 3-phosphate + H2O -> an L-1-phosphatidyl-sn-glycerol + phosphate | cytosol | - | (ECIAI1_0418) or (ECIAI1_1301) | -
UTP--glucose-1-phosphate uridylyltransferase | α-D-glucopyranose 1-phosphate + H+ + UTP <-> UDP-α-D-glucose + diphosphate | cytosol | - | (ECIAI1_2116) or (ECIAI1_1256) | -

Genes: ECIAI1_0174, ECIAI1_4272, ECIAI1_2116, ECIAI1_1256, ECIAI1_0418, ECIAI1_1301, ECIAI1_1996